Pathway: Biosynthesis of various plant secondary metabolites - Mesorhizobium sp. WSM4904
KEGG pathway mews00999
Organism: Mesorhizobium sp. WSM4904 (Prokaryotes > Bacteria > Alphaproteobacteria > Mesorhizobium)
Derived from the reference map by orthology, which does not show that the pathway is active here.
Only part of this genome's gene assignments is listed here.
Class: Metabolism > Biosynthesis of other secondary metabolites

[Reactions]
- L-Methionine => S-Adenosyl-L-methionine. Orthophosphate + Diphosphate + S-Adenosyl-L-methionine <=> ATP + L-Methionine + H2O (R00177, EC 2.5.1.6). Catalysed by S-adenosylmethionine synthetase: metK (QAZ47_00150), metK (QAZ47_07070).
